Glycerolipid metabolism in Geobacillus thermoleovorans
Subsystem of KBase model GCF_001610955.1, a genome-scale metabolic model of Geobacillus thermoleovorans. It holds 3 reactions and 11 genes.
The model file names no subsystems; reactions are grouped by the subsystem or pathway that their identifiers have in BiGG, VMH, KEGG or MetaCyc, so a group may be only a fragment of its pathway.

- ATP + Glycerol <=> ADP + H+ + Glycerol-3-phosphate in the cytosol. ATP:glycerol 3-phosphotransferase (EC 2.7.1.30), encoded by glpK [GT3570_RS06465]. KEGG R00847.
- NAD + Glycerol <=> NADH + H+ + D-Glyceraldehyde in the cytosol. Glycerol:NAD+ oxidoreductase (EC 1.1.1.-, 1.1.1.1, 1.1.1.21), encoded by GT3570_RS09280 and GT3570_RS01015 and GT3570_RS08900 and GT3570_RS03475 and adhP [GT3570_RS03505] and GT3570_RS13570. KEGG R01036.
- H2O + NAD + D-Glyceraldehyde => NADH + 2 H+ + Glycerate in the cytosol. D-Glyceraldehyde:NAD+ oxidoreductase (EC 1.2.1.3), encoded by adh [GT3570_RS03500] and GT3570_RS01010 and GT3570_RS01865 and GT3570_RS13560 and adh [GT3570_RS15685]. KEGG R01752.

Genes: glpK, GT3570_RS09280, GT3570_RS01015, GT3570_RS08900, GT3570_RS03475, adhP, GT3570_RS13570, adh, GT3570_RS01010, GT3570_RS01865, GT3570_RS13560